Amino sugar and nucleotide sugar metabolism in Koribacter versatilis (strain Ellin345)
Subsystem of Path2Models BMID000000140739, a genome-scale metabolic model of Koribacter versatilis (strain Ellin345). It holds 47 reactions and 84 genes.
The model assigns no subsystems; reactions are grouped by the KEGG pathway of their KEGG reaction, so a group may be only a fragment of its pathway. Arrows are two-way because the pipeline did not curate directions.

1. GDP-L-fucose:NADP+ 4-oxidoreductase (3,5-epimerizing) (MNXR2597_i), EC 1.1.1.271
   H(+) + GDP-4-dehydro-6-deoxy-alpha-D-mannose(2-) + NADPH ⇌ GDP-beta-L-fucose(2-) + NADP(+)  (intracellular)
   Genes: Acid345_3813
   KEGG R05692

2. UDP-N-acetylmuramate:NADP+ oxidoreductase (MNXR55988_i), EC 1.1.1.158
   H(+) + UDP-N-acetyl-3-O-(1-carboxylatovinyl)-alpha-D-glucosamine + NADPH ⇌ NADP(+) + UDP-N-acetyl-alpha-D-muramate  (intracellular)
   Genes: Acid345_1879 or MetaCyc_GHL8_1892_MONOMER
   KEGG R03192

3. CDP-4-dehydro-3,6-dideoxy-D-glucose:NADP+ 3-oxydoreductase (MNXR15327_i), EC 1.17.1.1
   H(+) + CDP-4-dehydro-6-deoxy-D-glucose(2-) + NADPH ⇌ CDP-4-dehydro-3,6-dideoxy-D-glucose(2-) + H2O + NADP(+)  (intracellular)
   Genes: Acid345_2839
   KEGG R03392

4. CDP-4-dehydro-3,6-dideoxy-D-glucose:NAD+ 3-oxydoreductase (MNXR15326_i), EC 1.17.1.1
   H(+) + NADH(2-) + CDP-4-dehydro-6-deoxy-D-glucose(2-) ⇌ CDP-4-dehydro-3,6-dideoxy-D-glucose(2-) + H2O + NAD(+)  (intracellular)
   Genes: Acid345_2839
   KEGG R03391

5. UDP-glucose:NAD+ 6-oxidoreductase (MNXR24865_i), EC 1.1.1.22
   H2O + UDP-D-glucose(2-) + 2 NAD(+) ⇌ 3 H(+) + 2 NADH(2-) + UDP-alpha-D-glucuronate(3-)  (intracellular)
   Genes: Acid345_3497 or Acid345_3806 or MetaCyc_GHL8_304_MONOMER or MetaCyc_GHL8_2856_MONOMER or MetaCyc_GHL8_3524_MONOMER or MetaCyc_GHL8_3835_MONOMER
   KEGG R00286

6. GDP-D-mannose:NAD+ 6-oxidoreductase (MNXR6837_i), EC 1.1.1.132
   H2O + 2 NAD(+) + GDP-alpha-D-mannose ⇌ 3 H(+) + 2 NADH(2-) + GDP-D-mannuronate  (intracellular)
   Genes: Acid345_3792 or MetaCyc_GHL8_304_MONOMER or MetaCyc_GHL8_2856_MONOMER or MetaCyc_GHL8_3821_MONOMER
   KEGG R00880

7. UDP-N-acetylmuramate:NADP+ oxidoreductase (MNXR56251_i), EC 1.1.1.158
   H(+) + NADH(2-) + UDP-N-acetyl-3-O-(1-carboxylatovinyl)-alpha-D-glucosamine ⇌ UDP-N-acetyl-alpha-D-muramate + NAD(+)  (intracellular)
   Genes: Acid345_1879
   KEGG R03191

8. UDP-N-acetyl-D-glucosamine:NAD+ 6-oxidoreductase (MNXR56579_i), EC 1.1.1.136
   H2O + UDP-N-acetyl-alpha-D-glucosamine(2-) + 2 NAD(+) ⇌ 3 H(+) + 2 NADH(2-) + UDP-N-2-acetamido-2-deoxy-alpha-D-glucuronate  (intracellular)
   Genes: Acid345_2833
   KEGG R00421

9. UDP-N-acetyl-2-amino-2-deoxy-alpha-D-glucuronate:NAD+ 3-oxidoreductase (MNXR61390_i), EC 1.1.1.-, 1.1.1.335
   H(+) + NADH(2-) + UDP-2-acetamido-2-deoxy-alpha-D-ribo-hex-3-uluronate ⇌ UDP-N-2-acetamido-2-deoxy-alpha-D-glucuronate + NAD(+)  (intracellular)
   Genes: Acid345_3316
   KEGG R10140

10. GDP-mannose 4,6-hydro-lyase (GDP-4-dehydro-6-deoxy-D-mannose-forming) (MNXR2783_i), EC 4.2.1.47
   H2O + GDP-4-dehydro-6-deoxy-alpha-D-mannose(2-) ⇌ GDP-alpha-D-mannose  (intracellular)
   Genes: Acid345_3814 or MetaCyc_GHL8_3843_MONOMER
   KEGG R00888

11. GTP:alpha-D-mannose-1-phosphate guanylyltransferase (MNXR3412_i), EC 2.7.7.13
   H(+) + GTP + alpha-D-mannose 1-phosphate(2-) ⇌ diphosphate(3-) + GDP-alpha-D-mannose  (intracellular)
   Genes: Acid345_0570 or MetaCyc_GHL8_4657_MONOMER
   KEGG R00885

12. GDP:D-mannose-1-phosphate guanylyltransferase (MNXR55693_i), EC 2.7.7.22
   H(+) + GDP-alpha-D-mannose + phosphate ⇌ H(+) + GDP(2-) + alpha-D-mannose 1-phosphate(2-)  (intracellular)
   Genes: Acid345_0570 or MetaCyc_GHL8_4657_MONOMER or MetaCyc_GHL8_576_MONOMER
   KEGG R00883

13. D-mannose 6-phosphate 1,6-phosphomutase (MNXR4351_i), EC 5.4.2.8
   alpha-D-mannose 1-phosphate(2-) ⇌ D-mannopyranose 6-phosphate(2-)  (intracellular)
   Genes: MetaCyc_GHL8_577_MONOMER
   KEGG R01818

14. D-mannose-6-phosphate aldose-ketose-isomerase (MNXR35641_i), EC 5.3.1.8
   beta-D-fructofuranose 6-phosphate(2-) ⇌ D-mannopyranose 6-phosphate(2-)  (intracellular)
   Genes: Acid345_0569 or MetaCyc_GHL8_646_MONOMER or MetaCyc_GHL8_575_MONOMER
   KEGG R00772, R01819

15. UTP:alpha-D-glucose-1-phosphate uridylyltransferase (MNXR37123_i), EC 2.7.7.9
   H(+) + diphosphate(3-) + UDP-D-glucose(2-) ⇌ H(+) + UTP (3-) + alpha-D-glucose 1-phosphate(2-)  (intracellular)
   Genes: Acid345_4550 or MetaCyc_GHL8_4597_MONOMER
   KEGG R00289

16. UDP-glucose:alpha-D-galactose-1-phosphate uridylyltransferase (MNXR56013_i), EC 2.7.7.12
   alpha-D-galactose 1-phosphate(2-) + UDP-D-glucose(2-) ⇌ alpha-D-glucose 1-phosphate(2-) + UDP-alpha-D-galactose  (intracellular)
   Genes: Acid345_0343 or Acid345_1703 or MetaCyc_GHL8_2718_MONOMER or MetaCyc_GHL8_346_MONOMER
   KEGG R00955

17. CTP:alpha-D-glucose-1-phosphate cytidylyltransferase (MNXR33817_i), EC 2.7.7.33
   H(+) + diphosphate(3-) + CDP-D-glucose(2-) ⇌ H(+) + CTP(3-) + alpha-D-glucose 1-phosphate(2-)  (intracellular)
   Genes: Acid345_2837
   KEGG R00956

18. ATP:alpha-D-glucose-1-phosphate adenylyltransferase (MNXR33815_i), EC 2.7.7.27
   H(+) + ATP + alpha-D-glucose 1-phosphate(2-) ⇌ diphosphate(3-) + ADP-D-glucose  (intracellular)
   Genes: Acid345_1020 or MetaCyc_GHL8_1029_MONOMER
   KEGG R00948

19. UTP:N-acetyl-alpha-D-glucosamine-1-phosphate uridylyltransferase (MNXR5200_i), EC 2.7.7.23
   H(+) + diphosphate(3-) + UDP-N-acetyl-alpha-D-glucosamine(2-) ⇌ H(+) + UTP (3-) + N-acetyl-alpha-D-glucosamine 1-phosphate(2-)  (intracellular)
   Genes: Acid345_1714 or MetaCyc_GHL8_1726_MONOMER
   KEGG R00416

20. Acetyl-CoA:D-glucosamine-1-phosphate N-acetyltransferase (MNXR2417_i), EC 2.3.1.157
   H(+) + CoA + N-acetyl-alpha-D-glucosamine 1-phosphate(2-) ⇌ acetyl-CoA(4-) + alpha-D-glucosamine 1-phosphate(1-)  (intracellular)
   Genes: Acid345_1714 or MetaCyc_GHL8_1726_MONOMER
   KEGG R05332

21. acetyl-CoA:UDP-2-acetamido-3-amino-2,3-dideoxy-alpha-D-glucuronate 3-N-acetyltransferase (MNXR57324_i), EC 2.3.1.201, 2.3.1.-
   H(+) + CoA + UDP-2,3-diacetamido-2,3-dideoxy-alpha-D-glucuronate ⇌ acetyl-CoA(4-) + UDP-2-acetamido-3-amino-2,3-dideoxy-alpha-D-glucuronate  (intracellular)
   Genes: Acid345_3315
   KEGG R10100

22. UDP-2-acetamido-3-amino-2,3-dideoxy-alpha-D-glucuronate:2-oxoglutarate aminotransferase (MNXR61391_i), EC 2.6.1.-, 2.6.1.98
   2-oxoglutarate + UDP-2-acetamido-3-amino-2,3-dideoxy-alpha-D-glucuronate ⇌ UDP-2-acetamido-2-deoxy-alpha-D-ribo-hex-3-uluronate + L-glutamate  (intracellular)
   Genes: Acid345_3313
   KEGG R10141

23. L-glutamine:D-fructose-6-phosphate isomerase (deaminating) (MNXR37162_i), EC 2.6.1.16
   L-glutamine zwitterion + beta-D-fructofuranose 6-phosphate(2-) ⇌ 2-ammonio-2-deoxy-D-glucopyranose 6-phosphate(1-) + L-glutamate  (intracellular)
   Genes: Acid345_0004 or Acid345_0997 or Acid345_2961 or Acid345_2909 or MetaCyc_GHL8_4_MONOMER or MetaCyc_GHL8_1006_MONOMER or MetaCyc_GHL8_2985_MONOMER
   KEGG R00768

24. D-glucosamine-6-phosphate aminohydrolase (ketol isomerizing) (MNXR37125_i), EC 3.5.99.6
   H2O + 2-ammonio-2-deoxy-D-glucopyranose 6-phosphate(1-) ⇌ NH4(+) + beta-D-fructofuranose 6-phosphate(2-)  (intracellular)
   Genes: Acid345_2909 or Acid345_0004 or Acid345_0997 or Acid345_2961 or MetaCyc_GHL8_2932_MONOMER
   KEGG R00765

25. alpha-D-Glucose 6-phosphate ketol-isomerase (MNXR35757_i), EC 5.3.1.9
   beta-D-fructofuranose 6-phosphate(2-) ⇌ alpha-D-glucose 6-phosphate(2-)  (intracellular)
   Genes: Acid345_0652 or Acid345_0653 or Acid345_2810 or MetaCyc_GHL8_659_MONOMER or MetaCyc_GHL8_660_MONOMER
   KEGG R02740

26. ATP:alpha-D-glucose 6-phosphotransferase (MNXR14890_i), EC 2.7.1.1, 2.7.1.2
   H(+) + alpha-D-glucose 6-phosphate(2-) + ADP ⇌ ATP + alpha-D-glucose  (intracellular)
   Genes: Acid345_0003 or Acid345_3865
   KEGG R01786

27. Polyphosphate:D-glucose 6-phosphotransferase (MNXR14977_i), EC 2.7.1.63
   an oligophosphate + alpha-D-glucose ⇌ an oligophosphate + alpha-D-glucose 6-phosphate(2-)  (intracellular)
   Genes: Acid345_0003 or Acid345_3865
   KEGG R02189

28. alpha-D-Glucose 1-phosphate 1,6-phosphomutase (MNXR34277_i), EC 5.4.2.10, 5.4.2.2, 5.4.2.5, 5.4.2.6, 5.4.2.8
   alpha-D-glucose 6-phosphate(2-) ⇌ alpha-D-glucose 1-phosphate(2-)  (intracellular)
   Genes: MetaCyc_GHL8_1763_MONOMER
   KEGG R00959

29. ATP:D-fructose 6-phosphotransferase (MNXR35952_i), EC 2.7.1.1, 2.7.1.4
   H(+) + ADP + beta-D-fructofuranose 6-phosphate(2-) ⇌ beta-D-fructofuranose + ATP  (intracellular)
   Genes: Acid345_1054
   KEGG R00760, R00867

30. N-Acetyl-D-glucosamine-6-phosphate amidohydrolase (MNXR542_i), EC 3.5.1.25
   H2O + N-acetyl-D-glucosamine 6-phosphate ⇌ acetate + 2-ammonio-2-deoxy-D-glucopyranose 6-phosphate(1-)  (intracellular)
   Genes: Acid345_2780 or MetaCyc_GHL8_2803_MONOMER
   KEGG R02059

31. D-Glucosamine 1-phosphate 1,6-phosphomutase (MNXR4183_i), EC 5.4.2.10, 5.4.2.2
   alpha-D-glucosamine 1-phosphate(1-) ⇌ 2-ammonio-2-deoxy-D-glucopyranose 6-phosphate(1-)  (intracellular)
   Genes: Acid345_0276 or MetaCyc_GHL8_277_MONOMER or MetaCyc_GHL8_577_MONOMER
   KEGG R02060

32. acetyl-CoA:D-glucosamine-6-phosphate N-acetyltransferase (MNXR375_i), EC 2.3.1.4
   H(+) + CoA + N-acetyl-D-glucosamine 6-phosphate ⇌ acetyl-CoA(4-) + 2-ammonio-2-deoxy-D-glucopyranose 6-phosphate(1-)  (intracellular)
   Genes: Acid345_2780
   KEGG R02058

33. UTP:alpha-D-galactose-1-phosphate uridylyltransferase (MNXR55540_i), EC 2.7.7.10
   H(+) + diphosphate(3-) + UDP-alpha-D-galactose ⇌ H(+) + UTP (3-) + alpha-D-galactose 1-phosphate(2-)  (intracellular)
   Genes: Acid345_0343 or Acid345_1703 or MetaCyc_GHL8_2718_MONOMER or MetaCyc_GHL8_1715_MONOMER
   KEGG R00502

34. ATP:D-galactose 1-phosphotransferase (MNXR32659_i), EC 2.7.1.6
   H(+) + alpha-D-galactose 1-phosphate(2-) + ADP ⇌ ATP + D-galactopyranose  (intracellular)
   Genes: Acid345_1701
   KEGG R01092

35. UDP-glucose 4-epimerase (MNXR55998_i), EC 5.1.3.2
   UDP-D-glucose(2-) ⇌ UDP-alpha-D-galactose  (intracellular)
   Genes: Acid345_1702 or Acid345_3097 or Acid345_3613 or MetaCyc_GHL8_1714_MONOMER
   KEGG R00291

36. UDP-N-acetyl-D-glucosamine 2-epimerase (MNXR55977_i), EC 3.2.1.-, 3.2.1.183, 5.1.3.14
   H2O + UDP-N-acetyl-alpha-D-glucosamine(2-) ⇌ H(+) + UDP + N-acetyl-alpha-D-mannosamine  (intracellular)
   Genes: Acid345_1025 or Acid345_3306
   KEGG R00414

37. phosphoenolpyruvate:N-acetyl-D-mannosamine C-(1-carboxyvinyl)transferase (phosphate-hydrolysing, 2-carboxy-2-oxoethyl-forming) (MNXR59284_i), EC 2.5.1.56, 4.1.3.19
   H2O + N-acetyl-alpha-D-mannosamine + phosphoenolpyruvate ⇌ N-acetylneuraminate + phosphate  (intracellular)
   Genes: Acid345_2841
   KEGG R01804

38. UDP-N-acetyl-D-glucosamine 2-epimerase (MNXR55976_i), EC 5.1.3.14
   UDP-N-acetyl-alpha-D-glucosamine(2-) ⇌ UDP-N-acetyl-alpha-D-mannosamine  (intracellular)
   Genes: Acid345_1025 or Acid345_3306 or MetaCyc_GHL8_1034_MONOMER or MetaCyc_GHL8_3333_MONOMER
   KEGG R00420

39. Phosphoenolpyruvate:UDP-N-acetyl-D-glucosamine 1-carboxyvinyl-transferase (MNXR55980_i), EC 2.5.1.7
   UDP-N-acetyl-alpha-D-glucosamine(2-) + phosphoenolpyruvate ⇌ UDP-N-acetyl-3-O-(1-carboxylatovinyl)-alpha-D-glucosamine + phosphate  (intracellular)
   Genes: Acid345_2108 or MetaCyc_GHL8_2128_MONOMER
   KEGG R00660

40. N-acetylmuramate 6-phosphate hydro-lyase (N-acetyl-D-glucosamine 6-phosphate forming) (MNXR393_i), EC 4.2.1.126
   (R)-lactate + N-acetyl-D-glucosamine 6-phosphate ⇌ N-acetyl-beta-muramate 6-phosphate + H2O  (intracellular)
   Genes: Acid345_2617 or MetaCyc_GHL8_2639_MONOMER
   KEGG R08555

41. CDP-3,6-dideoxy-D-glucose 2-epimerase (MNXR26473_i), EC 5.1.3.10
   CDP-3,6-dideoxy-D-mannose(2-) ⇌ CDP-3,6-dideoxy-D-glucose(2-)  (intracellular)
   Genes: Acid345_3495
   KEGG R04266

42. chitobiose N-acetylglucosaminohydrolase (MNXR5635_i), EC 3.2.1.52
   N,N'-diacetylchitobiose + H2O ⇌ 2 N-acetyl-D-glucosamine  (intracellular)
   Genes: Acid345_1990 or Acid345_2735 or Acid345_3493 or Acid345_4564 or MetaCyc_GHL8_2008_MONOMER or MetaCyc_GHL8_2757_MONOMER or MetaCyc_GHL8_3520_MONOMER
   KEGG R00022, R06141

43. D-Mannitol:NAD+ 2-oxidoreductase (MNXR35573_i), EC 3.2.1.14
   H2O + chitin ⇌ N-acetyl-D-glucosamine + chitin  (intracellular)
   Genes: Acid345_3523
   KEGG R01206, R06081

44. [1,4-(N-Acetyl-beta-D-glucosaminyl)]n glycanohydrolase (MNXR35709_i), EC 3.2.1.14
   H2O + chitin ⇌ N-acetyl-D-glucosaminide + chitin  (intracellular)
   Genes: Acid345_3523
   KEGG R02334, R06082

45. phosphoenolpyruvate:N-acetyl-D-mannosamine-6-phosphate C-(1-carboxyvinyl)transferase (phosphate-hydrolysing, 2-carboxy-2-oxoethyl-forming) (MNXR54955_i), EC 2.5.1.56, 2.5.1.57
   N-acetyl-D-mannosamine-6-phosphate + H2O + phosphoenolpyruvate ⇌ N-acetylneuraminate-9-phosphate + phosphate  (intracellular)
   Genes: Acid345_2841
   KEGG R04435

46. D-Mannitol:NAD+ 2-oxidoreductase (MNXR59301_i), EC 3.2.1.165
   H2O + D-glucosaminide ⇌ D-glucosaminide + 2-ammonio-2-deoxy-D-glucopyranose  (intracellular)
   Genes: Acid345_1359
   KEGG R01966, R06225

47. alpha-L-arabinan arabinofuranohydrolase (MNXR14886_i), EC 3.2.1.55
   H2O + Arabinan ⇌ L-arabinopyranose + Arabinan  (intracellular)
   Genes: Acid345_0328 or Acid345_0753
   KEGG R01762